One subsystem of 550.0 (lanl/friendlyNets), a genome-scale metabolic model of Enterobacter cloacae: 7 reactions and 5 genes.
The model file names no subsystems; reactions are grouped by the subsystem or pathway that their identifiers have in BiGG, VMH, KEGG or MetaCyc, so a group may be only a fragment of its pathway.

1. (2S,3S)-3-hydroxy-2-methylbutanoyl-CoA:NAD+ oxidoreductase, EC 1.1.1.178, 1.1.1.35
   2-methyl-3-hydroxy-butyryl-CoA + NAD ⇌ 2-Methylacetoacetyl-CoA + NADH + H+  (cytosol)
   Genes: UYT29900.1

2. acetyl-CoA:propanoyl-CoA 2-C-acetyltransferase, EC 2.3.1.16, 2.3.1.9
   Acetyl-CoA + Propionyl-CoA ⇌ CoA + 2-Methylacetoacetyl-CoA  (cytosol)
   Genes: UYT29899.1 or UYT26732.1 or UYT27873.1

3. L-Isoleucine:2-oxoglutarate aminotransferase, EC 2.6.1.42
   L-Isoleucine + 2-Oxoglutarate ⇌ 3MOP + L-Glutamate  (cytosol)
   Genes: UYT29843.1

4. L-Valine:2-oxoglutarate aminotransferase, EC 2.6.1.42, 2.6.1.6
   2-Oxoglutarate + L-Valine ⇌ L-Glutamate + 3-Methyl-2-oxobutanoate  (cytosol)
   Genes: UYT29843.1

5. L-Leucine:2-oxoglutarate aminotransferase, EC 2.6.1.42, 2.6.1.6, 2.6.1.67
   2-Oxoglutarate + L-Leucine ⇌ 4MOP + L-Glutamate  (cytosol)
   Genes: UYT29843.1

6. (S)-3-Hydroxyisobutyryl-CoA hydro-lyase, EC 4.2.1.17
   Methacrylyl-CoA + H2O ⇌ (S)-3-Hydroxyisobutyryl-CoA  (cytosol)
   Genes: UYT29900.1

7. (2S,3S)-3-Hydroxy-2-methylbutanoyl-CoA hydro-liase, EC 4.2.1.17
   2-methyl-3-hydroxy-butyryl-CoA ⇌ Tiglyl-CoA + H2O  (cytosol)
   Genes: UYT29900.1

Genes: UYT29900.1, UYT29843.1, UYT29899.1, UYT26732.1, UYT27873.1

Subsystem: Valine, leucine and isoleucine degradation